Pentose phosphate pathway in Methylobacterium sp. (strain 4-46)
Subsystem of Path2Models BMID000000141807, a genome-scale metabolic model of Methylobacterium sp. (strain 4-46). It holds 32 reactions and 53 genes.
The model assigns no subsystems; reactions are grouped by the KEGG pathway of their KEGG reaction, so a group may be only a fragment of its pathway. Arrows are two-way because the pipeline did not curate directions.

- D-fructofuranose 1,6-bisphosphate(4-) <-> D-glyceraldehyde 3-phosphate + glycerone phosphate in the intracellular. D-fructose-1,6-bisphosphate D-glyceraldehyde-3-phosphate-lyase (glycerone-phosphate-forming) (EC 4.1.2.13), encoded by M446_6004 or MetaCyc_GI2I_2649_MONOMER or MetaCyc_GI2I_6072_MONOMER.
- pyruvate + D-glyceraldehyde 3-phosphate <-> 2-dehydro-3-deoxy-6-phosphonato-D-gluconate(3-) in the intracellular. 2-dehydro-3-deoxy-D-gluconate-6-phosphate D-glyceraldehyde-3-phosphate-lyase (EC 4.1.2.-, 4.1.2.14), encoded by M446_3071 or MetaCyc_GI2I_3097_MONOMER.
- H(+) + 2-dehydro-3-deoxy-6-phosphonato-D-gluconate(3-) + ADP <-> ATP + 2-dehydro-3-deoxy-D-gluconate in the intracellular. ATP:2-dehydro-3-deoxy-D-gluconate 6-phosphotransferase (EC 2.7.1.45), encoded by M446_3070 or MetaCyc_GI2I_3096_MONOMER.
- H2O + 2-dehydro-3-deoxy-6-phosphonato-D-gluconate(3-) <-> 6-phosphonatooxy-D-gluconate in the intracellular. 6-Phospho-D-gluconate hydro-lyase(2-dehydro-3-deoxy-6-phospho-D-gluconate-forming) (EC 4.2.1.12), encoded by M446_3524 or MetaCyc_GI2I_3556_MONOMER.
- CO(2) + D-ribulose 5-phosphate(2-) + NADPH <-> 6-phosphonatooxy-D-gluconate + NADP(+) in the intracellular. 6-phospho-D-gluconate:NADP+ 2-oxidoreductase (decarboxylating) (EC 1.1.1.-, 1.1.1.44), encoded by M446_6707 or MetaCyc_GI2I_6788_MONOMER.
- H2O + 6-O-phosphono-D-glucono-1,5-lactone <-> H(+) + 6-phosphonatooxy-D-gluconate in the intracellular. 6-Phospho-D-glucono-1,5-lactone lactonohydrolase (EC 3.1.1.31), encoded by M446_6709 or MetaCyc_GI2I_6790_MONOMER.
- H(+) + 6-phospho-2-dehydro-D-gluconate(3-) + NADPH <-> 6-phosphonatooxy-D-gluconate + NADP(+) in the intracellular. 6-phospho-D-gluconate:NADP+ 2-oxidoreductase (EC 1.1.1.43), encoded by MetaCyc_GI2I_5310_MONOMER.
- H(+) + 6-O-phosphono-D-glucono-1,5-lactone + NADPH <-> NADP(+) + beta-D-glucose 6-phosphate(2-) in the intracellular. D-glucose-6-phosphate:NADP+ 1-oxidoreductase (EC 1.1.1.49), encoded by M446_4822 or M446_6708 or MetaCyc_GI2I_4875_MONOMER or MetaCyc_GI2I_6789_MONOMER.
- alpha-D-glucose 6-phosphate(2-) <-> beta-D-glucose 6-phosphate(2-) in the intracellular. alpha-D-Glucose 6-phosphate ketol-isomerase (EC 5.1.3.15, 5.3.1.9), encoded by M446_6706.
- H(+) + D-glucono-1,5-lactone + NADPH <-> beta-D-glucose + NADP(+) in the intracellular. beta-D-Glucose:NADP+ 1-oxoreductase (EC 1.1.1.119, 1.1.1.47), encoded by MetaCyc_GI2I_1693_MONOMER.
- H(+) + 2-dehydro-D-gluconate + NADPH <-> D-gluconate + NADP(+) in the intracellular. D-gluconate:NADP+ 2-oxidoreductase (EC 1.1.1.215), no gene assigned.
- H2O + D-glucono-1,5-lactone <-> H(+) + D-gluconate in the intracellular. D-Glucono-1,5-lactone lactonohydrolase (EC 3.1.1.17), encoded by M446_0609 or M446_5618 or MetaCyc_GI2I_614_MONOMER.
- sedoheptulose 7-phosphate(2-) + D-glyceraldehyde 3-phosphate <-> D-xylulose 5-phosphate(2-) + D-ribose 5-phosphate in the intracellular. Sedoheptulose-7-phosphate:D-glyceraldehyde-3-phosphate glycolaldehyde transferase (EC 2.2.1.1), encoded by M446_2740 or M446_2744 or M446_2745 or M446_3738 or MetaCyc_GI2I_2761_MONOMER or MetaCyc_GI2I_3774_MONOMER.
- H(+) + AMP + 5-phosphoribosyl diphosphate <-> ATP + D-ribose 5-phosphate in the intracellular. ATP:D-ribose-5-phosphate diphosphotransferase (EC 2.7.6.1), encoded by M446_6074 or MetaCyc_GI2I_6142_MONOMER.
- alpha-D-ribose 1-phosphate(2-) <-> D-ribose 5-phosphate in the intracellular. D-Ribose 1,5-phosphomutase (EC 5.4.2.2, 5.4.2.7), encoded by M446_4521 or M446_4649 or M446_5187 or MetaCyc_GI2I_4566_MONOMER.
- H(+) + ADP + D-ribose 5-phosphate <-> ATP + beta-D-ribose in the intracellular. ATP:D-ribose 5-phosphotransferase (EC 2.7.1.15), encoded by M446_3132 or M446_5850.
- D-ribulose 5-phosphate(2-) <-> D-ribose 5-phosphate in the intracellular. D-ribose-5-phosphate aldose-ketose-isomerase (EC 5.3.1.20, 5.3.1.6), encoded by M446_3131 or M446_4777 or MetaCyc_GI2I_4830_MONOMER.
- D-xylulose 5-phosphate(2-) <-> D-ribulose 5-phosphate(2-) in the intracellular. D-Ribulose-5-phosphate 3-epimerase (EC 5.1.3.1), encoded by M446_5429 or MetaCyc_GI2I_2196_MONOMER or MetaCyc_GI2I_5493_MONOMER.
- D-xylulose 5-phosphate(2-) + D-erythrose 4-phosphate(2-) <-> D-glyceraldehyde 3-phosphate + beta-D-fructofuranose 6-phosphate(2-) in the intracellular. D-Fructose 6-phosphate:D-glyceraldehyde-3-phosphate glycolaldehyde transferase (EC 2.2.1.1), encoded by M446_2740 or M446_2744 or M446_2745 or M446_3738 or MetaCyc_GI2I_2761_MONOMER or MetaCyc_GI2I_3774_MONOMER.
- D-erythrose 4-phosphate(2-) + beta-D-fructofuranose 6-phosphate(2-) <-> sedoheptulose 7-phosphate(2-) + D-glyceraldehyde 3-phosphate in the intracellular. sedoheptulose-7-phosphate:D-glyceraldehyde-3-phosphate glyceronetransferase (EC 2.2.1.2), encoded by M446_6706 or MetaCyc_GI2I_6787_MONOMER.
- H2O + acetyl phosphate(2-) + D-glyceraldehyde 3-phosphate <-> D-xylulose 5-phosphate(2-) + phosphate in the intracellular. D-Xylulose 5-phosphate D-glyceraldehyde-3-phosphate-lyase (adding phosphate; acetyl-phosphate-forming) (EC 4.1.2.22, 4.1.2.9), encoded by M446_3572 or MetaCyc_GI2I_3604_MONOMER.
- D-glyceraldehyde 3-phosphate + acetaldehyde <-> 2-deoxy-D-ribofuranose 5-phosphate(2-) in the intracellular. 2-deoxy-D-ribose-5-phosphate acetaldehyde-lyase (D-glyceraldehyde-3-phosphate-forming) (EC 4.1.2.4), no gene assigned.
- H(+) + 2-deoxy-D-ribofuranose 5-phosphate(2-) + ADP <-> ATP + Deoxyribose in the intracellular. R02750 (EC 2.7.1.15), encoded by M446_3132 or M446_5850.
- 2-deoxy-alpha-D-ribose 1-phosphate(2-) <-> 2-deoxy-D-ribofuranose 5-phosphate(2-) in the intracellular. 2-deoxy-D-ribose 1-phosphate 1,5-phosphomutase (EC 5.4.2.7), encoded by M446_4521 or MetaCyc_GI2I_4566_MONOMER.
- H2O + D-fructofuranose 1,6-bisphosphate(4-) <-> beta-D-fructofuranose 6-phosphate(2-) + phosphate in the intracellular. D-Fructose-1,6-bisphosphate 1-phosphohydrolase (EC 3.1.3.11), encoded by M446_2282 or M446_2697 or MetaCyc_GI2I_2294_MONOMER or MetaCyc_GI2I_2718_MONOMER.
- beta-D-fructofuranose 6-phosphate(2-) <-> alpha-D-glucose 6-phosphate(2-) in the intracellular. alpha-D-Glucose 6-phosphate ketol-isomerase (EC 5.3.1.9), encoded by M446_6706.
- H(+) + D-fructofuranose 1,6-bisphosphate(4-) + ADP <-> ATP + beta-D-fructofuranose 6-phosphate(2-) in the intracellular. ATP:D-fructose-6-phosphate 1-phosphotransferase (EC 2.7.1.11), encoded by M446_2282 or M446_2697 or MetaCyc_GI2I_1771_MONOMER.
- H(+) + AMP + D-fructofuranose 1,6-bisphosphate(4-) <-> ADP + beta-D-fructofuranose 6-phosphate(2-) in the intracellular. ADP:D-fructose-6-phosphate 1-phosphotransferase (EC 2.7.1.146), encoded by M446_2282 or M446_2697.
- 5-phosphoribosyl diphosphate + ADP <-> ATP + alpha-D-ribose 1,5-bisphosphate in the intracellular. ATP:ribose-1,5-bisphosphate phosphotransferase (EC 2.7.4.23), encoded by M446_2907.
- AH2 + D-glucono-1,5-lactone <-> D-glucopyranose + an oxidized electron acceptor in the intracellular. D-glucose:acceptor 1-oxidoreductase (EC 1.1.99.10, 1.1.99.35), encoded by MetaCyc_GI2I_1693_MONOMER.
- H(+) + 2-phospho-D-glycerate + ADP <-> D-glycerate + ATP in the intracellular. ATP:(R)-glycerate 2-phosphotransferase (EC 2.7.1.165, 2.7.1.31), encoded by MetaCyc_GI2I_5261_MONOMER.
- H(+) + 6-phospho-2-dehydro-D-gluconate(3-) + ADP <-> ATP + 2-dehydro-D-gluconate in the intracellular. ATP:2-dehydro-D-gluconate 6-phosphate (EC 2.7.1.13), no gene assigned.

Genes: M446_6004, MetaCyc_GI2I_2649_MONOMER, MetaCyc_GI2I_6072_MONOMER, M446_2282, M446_2697, MetaCyc_GI2I_2294_MONOMER, MetaCyc_GI2I_2718_MONOMER, M446_6706, M446_2907, M446_3071, MetaCyc_GI2I_3097_MONOMER, M446_3132, M446_5850, M446_4521, MetaCyc_GI2I_4566_MONOMER, M446_6074, MetaCyc_GI2I_6142_MONOMER, M446_4649, M446_5187, M446_2740, M446_2744, M446_2745, M446_3738, MetaCyc_GI2I_2761_MONOMER, MetaCyc_GI2I_3774_MONOMER, M446_3131, M446_4777, MetaCyc_GI2I_4830_MONOMER, M446_5429, MetaCyc_GI2I_2196_MONOMER, MetaCyc_GI2I_5493_MONOMER, M446_6707, MetaCyc_GI2I_6788_MONOMER, M446_6709, MetaCyc_GI2I_6790_MONOMER, M446_4822, M446_6708, MetaCyc_GI2I_4875_MONOMER, MetaCyc_GI2I_6789_MONOMER, M446_3070, MetaCyc_GI2I_3096_MONOMER, M446_3524, MetaCyc_GI2I_3556_MONOMER, M446_0609, M446_5618, MetaCyc_GI2I_614_MONOMER, MetaCyc_GI2I_6787_MONOMER, M446_3572, MetaCyc_GI2I_3604_MONOMER, MetaCyc_GI2I_1771_MONOMER, MetaCyc_GI2I_1693_MONOMER, MetaCyc_GI2I_5261_MONOMER, MetaCyc_GI2I_5310_MONOMER